One subsystem of Path2Models BMID000000140229, a genome-scale metabolic model of Corynebacterium diphtheriae (strain VA01): 1 reaction and 2 genes.
The model assigns no subsystems; reactions are grouped by the KEGG pathway of their KEGG reaction, so a group may be only a fragment of its pathway. Arrows are two-way because the pipeline did not curate directions.

1. R08034, EC 1.12.7.2, 1.12.99.6, 1.2.7.1, 1.2.7.4, 1.2.99.2, 2.1.1.245
   2,4-Diamino-6-nitrotoluene <-> 2,4-Diamino-6-hydroxylaminotoluene  (intracellular)
   Genes: CDVA01_0558 or CDVA01_0559

Subsystem: Nitrotoluene degradation